Purine metabolism in an organism or community that the file does not name
Subsystem of iHQW-TK_v2 (1) (AlCenme1/SM-GSMM-H.walsbyi), a genome-scale metabolic model of an organism or community that the file does not name. It holds 6 reactions and 4 genes.
The model file names no subsystems; reactions are grouped by the subsystem or pathway that their identifiers have in BiGG, VMH, KEGG or MetaCyc, so a group may be only a fragment of its pathway.

1. DGTP:pyruvate 2-O-phosphotransferase, cytosol (AGPOP), EC 2.7.1.40, 2.1.1.1
   DGDP + H+ + Phosphoenolpyruvate -> DGTP + Pyruvate  (cytosol)
   Genes: pykA

2. Deoxyadenosine kinase (DADNK), EC 2.7.1.145, 2.7.1.1
   ATP + Deoxyadenosine -> ADP + DAMP + H+  (cytosol)

3. Nucleoside diphosphate kinase  ATPIDP (NDPK9), EC 2.7.4.6, 2.7.1.1
   ATP + IDP <-> ADP + ITP  (cytosol)
   Genes: ndk

4. DATP:pyruvate O2-phosphotransferase Purine metabolism EC:2.7.1.40 (r0280), EC 2.1.1.1
   DADP + H+ + Phosphoenolpyruvate -> DATP + Pyruvate  (cytosol)
   Genes: pykA

5. ATP phosphohydrolase (protein-secreting) (R00086)
   ATP + H2O <-> ADP + Phosphate  (cytosol)
   Genes: atpD

6. GTP phosphohydrolase (vesicle-releasing) (R00335)
   GTP + H2O <-> GDP + Phosphate  (cytosol)
   Genes: DNM2